Drug metabolism in Escherichia coli 5 0959
Subsystem of AGORA2 Escherichia coli 5 0959, a genome-scale metabolic model of Escherichia coli 5 0959, version 2.01. It holds 184 reactions and 3 genes.

1. 1-hydroxy S-ibuprofen beta-glucuronidase (1HIBUP_S_GLCAASE)
   1-hydroxy S-ibuprofen-glucuronide + H2O → 1-hydroxy S-ibuprofen + D-glucuronate + H+  (cytosol)
   Genes: 869684.5.4706_56.peg

2. 1-OH-midazolam-glucuronide beta-glucuronidase (1HMDGLUC_GLCAASE)
   1-OH-midazolam-glucuronide + H2O → 1-OH-midazolam + D-glucuronate  (cytosol)
   Genes: 869684.5.4706_56.peg

3. 2-hydroxy-atorvastatin-acyl-glucuronide beta-glucuronidase (2HATVACIDGLUC_GLCAASE)
   2-hydroxy-atorvastatin-acyl-glucuronide + H2O → 2-hydroxy-atorvastatin-acid / ortho-hydroxy-atorvastatin acid + D-glucuronate + H+  (cytosol)
   Genes: 869684.5.4706_56.peg

4. 2-hydroxy-atorvastatin-lactone-glucuronide beta-glucuronidase (2HATVLACGLUC_GLCAASE)
   2-hydroxy-atorvastatin-lactone-glucuronide + H2O → 2-hydroxy-atorvastatin-lactone / ortho-hydroxy-atorvastatin lactone + D-glucuronate  (cytosol)
   Genes: 869684.5.4706_56.peg

5. 2-hydroxy-S-ibuprofen beta-glucuronidase (2HIBUP_S_GLCAASE)
   2-hydroxy S-ibuprofen-glucuronide + H2O → 2-hydroxy-S-ibuprofen + D-glucuronate + H+  (cytosol)
   Genes: 869684.5.4706_56.peg

6. 2-Hydroxy Carbamazepine Glucuronide beta-glucuronidase (2OH_CBZ_GLC_GLCAASE)
   2-Hydroxy Carbamazepine Glucuronide + H2O → 2-Hydroxycarbamazepine + D-glucuronate  (cytosol)
   Genes: 869684.5.4706_56.peg

7. 2-Hydroxymetronidazole Glucuronide beta-glucuronidase (2OH_MTZ_GLC_GLCAASE)
   2-Hydroxymetronidazole Glucuronide + H2O → 2-Hydroxymetronidazole + D-glucuronate  (cytosol)
   Genes: 869684.5.4706_56.peg

8. 3-hydroxy S-ibuprofen beta-glucuronidase (3HIBUP_S_GLCAASE)
   3-hydroxy S-ibuprofen-glucuronide + H2O → 3-hydroxy S-ibuprofen + D-glucuronate + H+  (cytosol)
   Genes: 869684.5.4706_56.peg

9. 3-Hydroxy Carbamazepine Glucuronide beta-glucuronidase (3OH_CBZ_GLC_GLCAASE)
   3-Hydroxy Carbamazepine Glucuronide + H2O → 3-Hydroxycarbamazepine + D-glucuronate  (cytosol)
   Genes: 869684.5.4706_56.peg

10. 3-Hydroxydesloratadine Glucuronide beta-glucuronidase (3OH_DLOR_GLC_GLCAASE)
   3-Hydroxydesloratadine Glucuronide + H2O → 3-Hydroxydesloratadine + D-glucuronate  (cytosol)
   Genes: 869684.5.4706_56.peg

11. 3-Hydroxy N-Desethylamiodarone Glucuronide (3-Hydroxy_MDEA_Glc) (M15) beta-glucuronidase (3OH_MDEA_GLC_GLCAASE)
   3-Hydroxy N-Desethylamiodarone Glucuronide (3-Hydroxy_MDEA_Glc) (M15) + H2O → 3-Hydroxy N-Desethylamiodarone (3-Hydroxy_MDEA) (M8) + D-glucuronate  (cytosol)
   Genes: 869684.5.4706_56.peg

12. 3-Hydroxymorphinan O-Glucuronide beta-glucuronidase (3OH_MXN_GLC_GLCAASE)
   3-Hydroxymorphinan O-Glucuronide + H2O → 3-Hydroxymorphinan + D-glucuronate  (cytosol)
   Genes: 869684.5.4706_56.peg

13. 4-Dehydroxytempol 1-O-Glucuronide beta-glucuronidase (4DH_TPNO_1GLC_GLCAASE)
   4-Dehydroxytempol 1-O-Glucuronide + H2O → 4-Dehydroxytempol + D-glucuronate + H+  (cytosol)
   Genes: 869684.5.4706_56.peg

14. 4-OH-midazolam-glucuronide beta-glucuronidase (4HMDGLUC_GLCAASE)
   4-OH-midazolam-glucuronide + H2O → 4-OH-midazolam + D-glucuronate  (cytosol)
   Genes: 869684.5.4706_56.peg

15. 4-Hydroxydiclofenac Glucuronide beta-glucuronidase (4OH_DCF_GLC_GLCAASE)
   4-Hydroxydiclofenac Glucuronide + H2O → 4-Hydroxydiclofenac + D-glucuronate + H+  (cytosol)
   Genes: 869684.5.4706_56.peg

16. 4-Hydroxybenzyl Ketoprofen Glucuronide beta-glucuronidase (4OH_KP_GLC_GLCAASE)
   4-Hydroxybenzyl Ketoprofen Glucuronide + H2O → 4-Hydroxybenzyl Ketoprofen + D-glucuronate + H+  (cytosol)
   Genes: 869684.5.4706_56.peg

17. 4-Hydroxy Levamisole Glucuronide beta-glucuronidase (4OH_LEVOLE_GLC_GLCAASE)
   4-Hydroxy Levamisole Glucuronide + H2O → 4-Hydroxy Levamisole (M1) + D-glucuronate  (cytosol)
   Genes: 869684.5.4706_56.peg

18. 4-Hydroxymethamphetamine Glucuronide beta-glucuronidase (4OH_METH_GLC_GLCAASE)
   4-Hydroxymethamphetamine Glucuronide + H2O → 4-Hydroxymethamphetamine + D-glucuronate + H+  (cytosol)
   Genes: 869684.5.4706_56.peg

19. 4-Hydroxypropranolol Glucuronide beta-glucuronidase (4OH_PROPL_GLC_GLCAASE)
   4-Hydroxypropranolol Glucuronide + H2O → 4-Hydroxypropanolol + D-glucuronate  (cytosol)
   Genes: 869684.5.4706_56.peg

20. 4-Hydroxy Triazolam Glucuronide beta-glucuronidase (4OH_TRZ_GLC_GLCAASE)
   4-Hydroxy Triazolam Glucuronide + H2O → 4-Hydroxytriazolam + D-glucuronate  (cytosol)
   Genes: 869684.5.4706_56.peg

21. 4-Hydroxyvoriconazole Glucuronide beta-glucuronidase (4OH_VCZ_GLC_GLCAASE)
   4-Hydroxyvoriconazole Glucuronide + H2O → 4-Hydroxyvoriconazole + D-glucuronate + H+  (cytosol)
   Genes: 869684.5.4706_56.peg

22. 5-hydroxy-fluvastatin-glucuronide beta-glucuronidase (5OHFVSGLU_GLCAASE)
   5-hydroxy-fluvastatin-glucuronide + H2O → 5-hydroxy-fluvastatin + D-glucuronate  (cytosol)
   Genes: 869684.5.4706_56.peg

23. 5-Hydroxy-Sulfapyridine-O-Glucuronide beta-glucuronidase (5OH_SULFP_GLC_GLCAASE)
   5-Hydroxy-Sulfapyridine-O-Glucuronide + H2O → 5-Hydroxy-Sulfapyridine + D-glucuronate + H+  (cytosol)
   Genes: 869684.5.4706_56.peg

24. 6-beta-OH-gliclazide-glucuronide beta-glucuronidase (6BHGLZGLC_GLCAASE)
   6-beta-OH-gliclazide-glucuronide + H2O → 6-beta-OH-gliclazide + D-glucuronate  (cytosol)
   Genes: 869684.5.4706_56.peg

25. 6-hydroxy-fluvastatin-glucuronide beta-glucuronidase (6OHFVSGLU_GLCAASE)
   6-hydroxy-fluvastatin-glucuronide + H2O → 6-hydroxy-fluvastatin + D-glucuronate  (cytosol)
   Genes: 869684.5.4706_56.peg

26. 7-beta-OH-gliclazide beta-glucuronidase (7BHGLZ_GLCAASE)
   7-beta-OH-gliclazide-glucuronide + H2O → 7-beta-OH-gliclazide + D-glucuronate  (cytosol)
   Genes: 869684.5.4706_56.peg

27. 7-hydroxy-Efavirenz Glucuronide beta-glucuronidase (7OH_EFV_GLC_GLCAASE)
   7-hydroxy-Efavirenz Glucuronide + H2O → 7-hydroxy-Efavirenz + D-glucuronate + H+  (cytosol)
   Genes: 869684.5.4706_56.peg

28. 8 14-Dihydroxyefavirenz Glucuronide beta-glucuronidase (814DIOH_EFV_GLC_GLCAASE)
   8,14-Dihydroxyefavirenz Glucuronide + H2O → 8,14-Dihydroxyefavirenz + D-glucuronate + H+  (cytosol)
   Genes: 869684.5.4706_56.peg

29. 8-hydroxy-Efavirenz Glucuronide beta-glucuronidase (8OH_EFV_GLC_GLCAASE)
   8-hydroxy-Efavirenz Glucuronide + H2O → 8-hydroxy-Efavirenz + D-glucuronate + H+  (cytosol)
   Genes: 869684.5.4706_56.peg

30. 5-aminosalicylic acid acetylation (AC5ASAc)
   5-Aminosalicylic Acid (Mesalamine) + Acetyl-CoA → N-Acetyl-5-Aminosalicylic Acid + CoA  (cytosol)
   Genes: 869684.5.4864_48.peg

31. Acetaminophen glucuronide beta-glucuronidase (ACMPGLU_GLCAASE)
   Acetaminophen glucuronide + H2O → acetaminophen/ paracetamol + D-glucuronate  (cytosol)
   Genes: 869684.5.4706_56.peg

32. Acetaminophen Glucuronide beta-glucuronidase (ACMP_GLC_GLCAASE)
   Acetaminophen Glucuronide + H2O → acetaminophen/ paracetamol + D-glucuronate  (cytosol)
   Genes: 869684.5.4706_56.peg

33. Acetyl 4-Aminobenzoylglycine Glucuronide beta-glucuronidase (AC_AMN_B_GLY_GLC_GLCAASE)
   Acetyl 4-Aminobenzoylglycine Glucuronide + H2O → Acetyl 4-Aminobenzoylglycine + D-glucuronate  (cytosol)
   Genes: 869684.5.4706_56.peg

34. Glycerone Phosphate Phosphohydrolase (Fostamatinib), periplasmatic (ALKP_R788epp)
   O2 [periplasm] + R788 (Fostamatinib) [periplasm] → CO2 [periplasm] + H+ [cytosol] + phosphate [cytosol] + R406 [periplasm]

35. 4-Hydroxyalprazolam Glucuronide beta-glucuronidase (ALPZ_4OH_GLC_GLCAASE)
   4-Hydroxyalprazolam Glucuronide + H2O → 4-Hydroxyalprazolam + D-glucuronate  (cytosol)
   Genes: 869684.5.4706_56.peg

36. Alpha-Hydroxyalprazolam Glucuronide beta-glucuronidase (ALPZ_AOH_GLC_GLCAASE)
   Alpha-Hydroxyalprazolam Glucuronide + H2O → Alpha-Hydroxyalprazolam + D-glucuronate  (cytosol)
   Genes: 869684.5.4706_56.peg

37. Desmethylalfentanil Glucuronide (AM14 Glucuronide) beta-glucuronidase (AM14_GLC_GLCAASE)
   Desmethylalfentanil Glucuronide (AM14 Glucuronide) + H2O → Desmethylalfentanil (AM14) + D-glucuronate + H+  (cytosol)
   Genes: 869684.5.4706_56.peg

38. AM1c-glucuronide (cyclosporine) beta-glucuronidase (AM1CGLC_GLCAASE)
   AM1c-glucuronide (cyclosporine) + H2O → AM1c (cyclosporine) + D-glucuronate  (cytosol)
   Genes: 869684.5.4706_56.peg

39. N-(4-Hydroxyphenyl)Propanamide Glucuronide (AM5 Glucuronide) beta-glucuronidase (AM5_GLC_GLCAASE)
   N-(4-Hydroxyphenyl)Propanamide Glucuronide (AM5 Glucuronide) + H2O → N-(4-Hydroxyphenyl)Propanamide (AM5) + D-glucuronate + H+  (cytosol)
   Genes: 869684.5.4706_56.peg

40. Desmethylnoralfentanil Glucuronide (AM6 Glucuronide) beta-glucuronidase (AM6_GLC_GLCAASE)
   Desmethylnoralfentanil Glucuronide (AM6 Glucuronide) + H2O → Desmethylnoralfentanil (AM6) + D-glucuronate + H+  (cytosol)
   Genes: 869684.5.4706_56.peg

41. Carboxylamiodarone Glucuronide (M19) beta-glucuronidase (AMIO_C_GLC_GLCAASE)
   Carboxylamiodarone Glucuronide (M19) + H2O → Carboxylamiodarone (M12) + D-glucuronate + H+  (cytosol)
   Genes: 869684.5.4706_56.peg

42. Amiodarone Glucuronide (M16) beta-glucuronidase (AMIO_GLC_GLCAASE)
   Amiodarone Glucuronide (M16) + H2O → Amiodarone + D-glucuronate + H+  (cytosol)
   Genes: 869684.5.4706_56.peg

43. Amantadine M6 Glucuronide beta-glucuronidase (AMNTD_M6_GLC_GLCAASE)
   Amantadine M6 Glucuronide + H2O → Oxidation Product Of M3 M6 + D-glucuronate  (cytosol)
   Genes: 869684.5.4706_56.peg

44. 4-Aminobenzoylglycine Glucuronide beta-glucuronidase (AMN_B_GLY_GLC_GLCAASE)
   4-Aminobenzoylglycine Glucuronide + H2O → 4-Aminobenzoylglycine + D-glucuronate  (cytosol)
   Genes: 869684.5.4706_56.peg

45. atorvastatin-acyl-glucuronide / G2 beta-glucuronidase (ATVACYLGLUC_GLCAASE)
   atorvastatin-acyl-glucuronide / G2 → atorvastatin-lactone + D-glucuronate  (cytosol)
   Genes: 869684.5.4706_56.peg

46. atorvastatin-ether-glucuronide -G1 beta-glucuronidase (ATVETHGLUC_GLCAASE)
   atorvastatin-ether-glucuronide -G1 + 2 H2O → atorvastatin-acid + 2 D-glucuronate  (cytosol)
   Genes: 869684.5.4706_56.peg

47. atorvastatin-lactone-ether-glucuronide / G3 beta-glucuronidase (ATVLACGLUC_GLCAASE)
   atorvastatin-lactone-ether-glucuronide / G3 + H2O → atorvastatin-lactone + D-glucuronate  (cytosol)
   Genes: 869684.5.4706_56.peg

48. Bis-(P-Hydroxy-Phenyl)-Pyridyl-2-Methane Glucuronide beta-glucuronidase (BHPM_GLC_GLCAASE)
   Bis-(P-Hydroxy-Phenyl)-Pyridyl-2-Methane Glucuronide + H2O → (Bis-(P-Hydroxyphenyl)-Pyridyl-2-Methane + D-glucuronate + H+  (cytosol)
   Genes: 869684.5.4706_56.peg

49. BILR M10 beta-glucuronidase (BILR_M10_GLCAASE)
   BILR M10 + H2O → BILR 355 + D-glucuronate + H+  (cytosol)
   Genes: 869684.5.4706_56.peg

50. BILR M12 beta-glucuronidase (BILR_M12_GLCAASE)
   BILR M12 + H2O → BILR M7 + D-glucuronate + H+  (cytosol)
   Genes: 869684.5.4706_56.peg

51. BILR M15 beta-glucuronidase (BILR_M15_GLCAASE)
   BILR M15 + H2O → BILR M14 + D-glucuronate + H+  (cytosol)
   Genes: 869684.5.4706_56.peg

52. BILR M16 beta-glucuronidase (BILR_M16_GLCAASE)
   BILR M16 + H2O → BILR 355 + D-glucuronate + H+  (cytosol)
   Genes: 869684.5.4706_56.peg

53. Bosentan Glucuronide beta-glucuronidase (BSN_GLC_GLCAASE)
   Bosentan Glucuronide + H2O → Bosentan + D-glucuronate + H+  (cytosol)
   Genes: 869684.5.4706_56.peg

54. Benzoic Acid Glucuronide beta-glucuronidase (BZ_GLC_GLCAASE)
   Benzoic Acid Glucuronide + H2O → benzoate + D-glucuronate + H+  (cytosol)
   Genes: 869684.5.4706_56.peg

55. Chloramphenicol Microbiota nitroreduction, periplasmatic (CAP_NRepp)
   Chloramphenicol [periplasm] + H+ [cytosol] + NADPH [cytosol] ⇌ H2O [cytosol] + NADP+ [cytosol] + Nitrosochloramphenicol [periplasm]

56. S-carboxy ibuprofen beta-glucuronidase (CARIBUP_S_GLCAASE)
   S-carboxy ibuprofen glucuronide + H2O → S-carboxy ibuprofen + D-glucuronate + H+  (cytosol)
   Genes: 869684.5.4706_56.peg

57. Carbamazepine Glucuronide beta-glucuronidase (CBZ_GLC_GLCAASE)
   Carbamazepine Glucuronide + H2O → Carbamazepine + D-glucuronate  (cytosol)
   Genes: 869684.5.4706_56.peg

58. Cytochrome Cbb3 oxidase (Ubiquinol), periplasmatic (CCOuqpp)
   4 H+ [cytosol] + 0.5 O2 [cytosol] + Ubiquinol-8 [cytosol] → H2O [cytosol] + 4 H+ [periplasm] + Ubiquinone-8 [cytosol]

59. CD6168 Glucuronide beta-glucuronidase (CD6168_GLC_GLCAASE)
   CD6168 Glucuronide + H2O → CD6168 + D-glucuronate + 2 H+  (cytosol)
   Genes: 869684.5.4706_56.peg

60. Chloramphenicol 3-Glucuronide beta-glucuronidase (CHLPHNCL_GLC_GLCAASE)
   Chloramphenicol 3-Glucuronide + H2O → Chloramphenicol + D-glucuronate  (cytosol)
   Genes: 869684.5.4706_56.peg

61. Carboxycelecoxib Glucuronide beta-glucuronidase (CLCXB_C_GLC_GLCAASE)
   Carboxycelecoxib Glucuronide + H2O → Carboxycelecoxib + D-glucuronate + H+  (cytosol)
   Genes: 869684.5.4706_56.peg

62. Celecoxib Glucuronide beta-glucuronidase (CLCXB_GLC_GLCAASE)
   Celecoxib Glucuronide + H2O → Celecoxib + D-glucuronate  (cytosol)
   Genes: 869684.5.4706_56.peg

63. Clopidogrel Acyl-Beta-D-Glucuronide beta-glucuronidase (CLOBI_GLC_GLCAASE)
   Clopidogrel Acyl-Beta-D-Glucuronide + H2O → Clopidogrel Carboxylic Acid + D-glucuronate  (cytosol)
   Genes: 869684.5.4706_56.peg

64. cerivastatin-M1-glucuronide beta-glucuronidase (CVM1GLUC_GLCAASE)
   cerivastatin-M1-glucuronide + H2O → cerivastatin-M1 + D-glucuronate  (cytosol)
   Genes: 869684.5.4706_56.peg

65. cerivastatin-M23-glucuronide beta-glucuronidase (CVM23GLUC_GLCAASE)
   cerivastatin-M23-glucuronide + H2O → cerivastatin-M23 + D-glucuronate  (cytosol)
   Genes: 869684.5.4706_56.peg

66. Clonazepam Microbiota nitroreduction, periplasmatic (CZP_NRepp)
   Clonazepam [periplasm] + 3 H+ [cytosol] + 3 NADPH [cytosol] ⇌ 7-Aminoclonazepam [periplasm] + 2 H2O [cytosol] + 3 NADP+ [cytosol]

67. Deaminated Amiodarone Glucuronide (M14) beta-glucuronidase (DAA_GLC_GLCAASE)
   Deaminated Amiodarone Glucuronide (M14) + H2O → Deaminated Amiodarone (M5) + D-glucuronate  (cytosol)
   Genes: 869684.5.4706_56.peg

68. Diclofenac Acyl Glucuronide beta-glucuronidase (DCF_GLC_GLCAASE)
   Diclofenac Acyl Glucuronide + H2O → Diclofenac + D-glucuronate + H+  (cytosol)
   Genes: 869684.5.4706_56.peg

69. Di-N-Desethylamiodarone Glucuronide Conjugate (DDEA_Glc) beta-glucuronidase (DDEA_GLC_GLCAASE)
   Di-N-Desethylamiodarone Glucuronide Conjugate (DDEA_Glc) + H2O → Di-N-Desethylamiodarone (DDEA) + D-glucuronate  (cytosol)
   Genes: 869684.5.4706_56.peg

70. Desmethylastemozole Glucuronide beta-glucuronidase (DES_ASTZL_GLC_GLCAASE)
   Desmethylastemozole Glucuronide + H2O → Desmethylastemizole + D-glucuronate  (cytosol)
   Genes: 869684.5.4706_56.peg

71. Digoxin 16-Glucuronide beta-glucuronidase (DIGOXIN_GLC_GLCAASE)
   Digoxin 16-Glucuronide + H2O → Digoxin + D-glucuronate + H+  (cytosol)
   Genes: 869684.5.4706_56.peg

72. Deleobuvir Glucuronide beta-glucuronidase (DLB_GLC_GLCAASE)
   Deleobuvir Glucuronide + H2O → Deleobuvir + D-glucuronate + 2 H+  (cytosol)
   Genes: 869684.5.4706_56.peg

73. Donepezil Metabolite M11 beta-glucuronidase (DNPZ_M11_GLCAASE)
   Donepezil Metabolite M11 + H2O → 6-O-Desmethyldonepezil + D-glucuronate  (cytosol)
   Genes: 869684.5.4706_56.peg

74. Donepezil Metabolite M12 beta-glucuronidase (DNPZ_M12_GLCAASE)
   Donepezil Metabolite M12 + H2O → 5-O-Desmethyl Donepezil + D-glucuronate  (cytosol)
   Genes: 869684.5.4706_56.peg

75. Donepezil Metabolite M13 beta-glucuronidase (DNPZ_M13_GLCAASE)
   Donepezil Metabolite M13 + H2O → Donepezil Metabolite M9 + D-glucuronate  (cytosol)
   Genes: 869684.5.4706_56.peg

76. Donepezil Metabolite M14 beta-glucuronidase (DNPZ_M14_GLCAASE)
   Donepezil Metabolite M14 + H2O → Donepezil Metabolite M9 + D-glucuronate  (cytosol)
   Genes: 869684.5.4706_56.peg

77. Etravarine Dihydroxylated Glucuronide beta-glucuronidase (DOH_ETR_GLC_GLCAASE)
   Etravarine Dihydroxylated Glucuronide + H2O → Etravarine Dihydroxylated (M4, M5, M6) + D-glucuronate + H+  (cytosol)
   Genes: 869684.5.4706_56.peg

78. Dihydroxyvoriconazole Glucuronide beta-glucuronidase (DOH_VCZ_GLC_GLCAASE)
   Dihydroxyvoriconazole Glucuronide + H2O → Dihydroxyvoriconazole + D-glucuronate + H+  (cytosol)
   Genes: 869684.5.4706_56.peg

79. Dextrorphan O-Glucuronide beta-glucuronidase (DXO_GLC_GLCAASE)
   Dextrorphan O-Glucuronide + H2O → Dextrorphan + D-glucuronate + H+  (cytosol)
   Genes: 869684.5.4706_56.peg

80. Efavirenz Glucuronide beta-glucuronidase (EFV_GLC_GLCAASE)
   Efavirenz Glucuronide + H2O → Efavirenz + D-glucuronate + H+  (cytosol)
   Genes: 869684.5.4706_56.peg

81. Eltrombopag Glucuronide (M2) beta-glucuronidase (ELTR_GLC_GLCAASE)
   Eltrombopag Glucuronide (M2) + H2O → Eltrombopag + D-glucuronate + H+  (cytosol)
   Genes: 869684.5.4706_56.peg

82. Eltrombopag M4 (Glucuronide Conjugate) beta-glucuronidase (ELTR_M4_GLCAASE)
   Eltrombopag M4 (Glucuronide Conjugate) + H2O → D-glucuronate + H+ + Sb_Y (Intermediate Of M4)  (cytosol)
   Genes: 869684.5.4706_56.peg

83. Estradiol-17-glucuronide beta-glucuronidase (ESTRADIOLGLC_GLCAASE)
   17beta-estradiol 3-glucosiduronic acid + H2O → Estradiol c + D-glucuronate + H+  (cytosol)
   Genes: 869684.5.4706_56.peg

84. Estriol-16-glucuronide beta-glucuronidase (ESTRIOLGLC_GLCAASE)
   16-Glucuronide-estriol + H2O → Estriol c + D-glucuronate + H+  (cytosol)
   Genes: 869684.5.4706_56.peg

85. Estrone-3-glucuronide beta-glucuronidase (ESTRONEGLC_GLCAASE)
   estrone 3-glucosiduronic acid + H2O → Estrone cytosol + D-glucuronate + H+  (cytosol)
   Genes: 869684.5.4706_56.peg

86. Ezetimibe Glucuronide beta-glucuronidase (EZTMB_GLC_GLCAASE)
   Ezetimibe Glucuronide + H2O → Ezetimibe + D-glucuronate  (cytosol)
   Genes: 869684.5.4706_56.peg

87. Cytosine Deaminase (5-Fluorocytosine) (FCSND)
   5-Fluorocytosine + H2O + H+ → 5-Fluorouracil + Ammonium  (cytosol)
   Genes: 869684.5.2333.peg

88. Cytosine Deaminase (5-Fluorocytosine), periplasmatic (FCSNDepp)
   5-Fluorocytosine + H2O + H+ → 5-Fluorouracil + Ammonium  (periplasm)

89. fluvstatin-glucuronide beta-glucuronidase (FVSGLUC_GLCAASE)
   fluvstatin-glucuronide + H2O → fluvastatin + D-glucuronate  (cytosol)
   Genes: 869684.5.4706_56.peg

90. des-isopropyl-dihydro-fluvastatin-tetranor-glucuronide beta-glucuronidase (FVSTETGLU_GLCAASE)
   des-isopropyl-dihydro-fluvastatin-tetranor-glucuronide + H2O → des-isopropyl-dihydro-fluvastatin-tetranor + D-glucuronate  (cytosol)
   Genes: 869684.5.4706_56.peg

91. Galantamine Glucuronide beta-glucuronidase (GLTMN_GLC_GLCAASE)
   Galantamine Glucuronide + H2O → D-glucuronate + Galantamine  (cytosol)
   Genes: 869684.5.4706_56.peg

92. Gemfibrozil 1-O-Beta-Glucuronide beta-glucuronidase (GMFL_GLC_GLCAASE)
   Gemfibrozil 1-O-Beta-Glucuronide + H2O → D-glucuronate + Gemfibrozil + H+  (cytosol)
   Genes: 869684.5.4706_56.peg

93. M3 Glucuronide beta-glucuronidase (GMFL_MIII_GLC_GLCAASE)
   M3 Glucuronide + H2O → D-glucuronate + Gemfibrozil M3 (Benzoic Acid Metabolite) + H+  (cytosol)
   Genes: 869684.5.4706_56.peg

94. M2 Glucuronide beta-glucuronidase (GMFL_MII_GLC_GLCAASE)
   M2 Glucuronide + H2O → D-glucuronate + Gemfibrozil M2 (Benzyl Alcohol Metabolite) + H+  (cytosol)
   Genes: 869684.5.4706_56.peg

95. M1 Glucuronide beta-glucuronidase (GMFL_MI_GLC_GLCAASE)
   M1 Glucuronide + H2O → D-glucuronate + Gemfibrozil M1 (4-Ring Hydroxylated Metabolite) + H+  (cytosol)
   Genes: 869684.5.4706_56.peg

96. glucuronide-thiomethyl-acetaminophen conjugate beta-glucuronidase (GTACMP_GLCAASE)
   glucuronide-thiomethyl-acetaminophen conjugate + H2O → D-glucuronate + thiomethyl-conjugate-acetaminophen  (cytosol)
   Genes: 869684.5.4706_56.peg

97. H+/K+ Gastric/Non-Gastric P-ATPase And ABC ATPase, periplasmatic (HKtpp), EC 3.6.3.10, 3.6.3.12
   ATP [cytosol] + H2O [cytosol] + potassium [periplasm] → ADP [cytosol] + H+ [periplasm] + potassium [cytosol] + phosphate [cytosol]

98. Hesperetin 3 7-Diglucuronide beta-glucuronidase (HST_37_DIGLC_GLCAASE)
   H2O + Hesperetin 3,7-Diglucuronide → D-glucuronate + Hesperetin 7-O-Glucuronide (Aglycone Of Hesperidin)  (cytosol)
   Genes: 869684.5.4706_56.peg

99. Hesperetin 7-O-Glucuronide (Aglycone Of Hesperidin) beta-glucuronidase (HST_7_GLC_GLCAASE)
   H2O + Hesperetin 7-O-Glucuronide (Aglycone Of Hesperidin) → D-glucuronate + Hesperetin  (cytosol)
   Genes: 869684.5.4706_56.peg

100. Hesperetin 3 7-Diglucuronide beta-glucuronidase (HST_37_DIGLC_GLCAASE2)
   H2O + Hesperetin 3,7-Diglucuronide → D-glucuronate + Hesperetin 3-O-Glucuronide (Aglycone Of Hesperidin)  (cytosol)
   Genes: 869684.5.4706_56.peg

101. Hesperetin 3-O-Glucuronide (Aglycone Of Hesperidin) beta-glucuronidase (HST_3_GLC_GLCAASE)
   H2O + Hesperetin 3-O-Glucuronide (Aglycone Of Hesperidin) → D-glucuronate + Hesperetin  (cytosol)
   Genes: 869684.5.4706_56.peg

102. Hesperetin 3-O-Glucuronide 7-Sulfate beta-glucuronidase (HST_3GLC_7S_GLCAASE)
   H2O + Hesperetin 3-O-Glucuronide 7-Sulfate → D-glucuronate + H+ + Hesperetin 7-O-Sulfate  (cytosol)
   Genes: 869684.5.4706_56.peg

103. Hesperetin 7-O-Glucuronide 3-Sulfate beta-glucuronidase (HST_7GLC_3S_GLCAASE)
   H2O + Hesperetin 7-O-Glucuronide 3-Sulfate → D-glucuronate + H+ + Hesperetin 3-O-Sulfate  (cytosol)
   Genes: 869684.5.4706_56.peg

104. ibuprofen acyl glucuronide beta-glucuronidase (IBUPGLUC_GLCAASE)
   H2O + ibuprofen acyl glucuronide → D-glucuronate + H+ + ibuprofen-S  (cytosol)
   Genes: 869684.5.4706_56.peg

105. Indomethacin Glucuronide beta-glucuronidase (IMN_GLC_GLCAASE)
   H2O + Indomethacin Glucuronide → D-glucuronate + H+ + Indomethacin  (cytosol)
   Genes: 869684.5.4706_56.peg

106. Indanyl Glucuronide M1 beta-glucuronidase (INV_M1_GLCAASE)
   H2O + Indanyl Glucuronide M1 → D-glucuronate + H+ + Indinavir  (cytosol)
   Genes: 869684.5.4706_56.peg

107. 5-aminosalicylic acid acetylation (ISNZDAc)
   Acetyl-CoA + Isoniazid ⇌ N-Acetylisoniazid + CoA  (cytosol)
   Genes: 869684.5.4864_48.peg

108. Isosorbide 5-Mononitrate 2-Beta-D-Glucuronide beta-glucuronidase (ISOSORBIDE_5MN_GLC_GLCAASE)
   H2O + Isosorbide 5-Mononitrate 2-Beta-D-Glucuronide → D-glucuronate + Isosorbide 5-Mononitrate  (cytosol)
   Genes: 869684.5.4706_56.peg

109. Ketoprofen Glucuronide beta-glucuronidase (KPROFEN_GLC_GLCAASE)
   H2O + Ketoprofen Glucuronide → D-glucuronate + H+ + Ketoprofen (2-(3-Benzoylphenyl)Propionic Acid)  (cytosol)
   Genes: 869684.5.4706_56.peg

110. Losartan-N1-glucuronide beta-glucuronidase (LSTN1GLUC_GLCAASE)
   H2O + Losartan-N1-glucuronide → D-glucuronate + H+ + Losartan  (cytosol)
   Genes: 869684.5.4706_56.peg

111. Losartan-M4 (glucuronide derivative) beta-glucuronidase (LSTNM4_GLCAASE)
   H2O + Losartan-M4 (glucuronide derivative) → D-glucuronate + H+ + Losartan-E3174/ losartan-M6  (cytosol)
   Genes: 869684.5.4706_56.peg

112. Losartan-N2-glucuronide / Losartan-M7 beta-glucuronidase (LSTNM7_GLCAASE)
   H2O + Losartan-N2-glucuronide / Losartan-M7 → D-glucuronate + H+ + Losartan  (cytosol)
   Genes: 869684.5.4706_56.peg

113. Midazolam-glucuronide beta-glucuronidase (MDZGLC_GLCAASE)
   H2O + Midazolam-Glucuronide → D-glucuronate + H+ + Midazolam  (cytosol)
   Genes: 869684.5.4706_56.peg

114. Midazolam Glucuronide beta-glucuronidase (MDZ_GLC_GLCAASE)
   H2O + Midazolam Glucuronide → D-glucuronate + Midazolam  (cytosol)
   Genes: 869684.5.4706_56.peg

115. Misonidazole Glucuronide beta-glucuronidase (MISO_GLC_GLCAASE)
   H2O + Misonidazole Glucuronide → D-glucuronate + Misonidazole  (cytosol)
   Genes: 869684.5.4706_56.peg

116. Morphine 3-Glucuronide beta-glucuronidase (MRPHN_3GLC_GLCAASE)
   H2O + Morphine 3-Glucuronide → D-glucuronate + H+ + Morphine  (cytosol)
   Genes: 869684.5.4706_56.peg

117. Morphine 6-Glucuronide beta-glucuronidase (MRPHN_6GLC_GLCAASE)
   H2O + Morphine 6-Glucuronide → D-glucuronate + H+ + Morphine  (cytosol)
   Genes: 869684.5.4706_56.peg

118. Metronidazole Beta-D-Glucuronide beta-glucuronidase (MTZ_GLC_GLCAASE)
   H2O + Metronidazole Beta-D-Glucuronide → D-glucuronate + Metronidazole  (cytosol)
   Genes: 869684.5.4706_56.peg

119. Nisoldipine (M5) Glucuronide beta-glucuronidase (NSLDP_M5_GLC_GLCAASE)
   H2O + Nisoldipine (M5) Glucuronide → D-glucuronate + H+ + Nisoldipine (M5)  (cytosol)
   Genes: 869684.5.4706_56.peg

120. Norverapamil Glucuronide beta-glucuronidase (NVERP_GLC_GLCAASE)
   H2O + H+ + Norverapamil Glucuronide → D-glucuronate + Norverapamil  (cytosol)
   Genes: 869684.5.4706_56.peg

121. beta-glucuronidase reaction product export Norverapamil, periplasmatic (NVERPtepp)
   Norverapamil [cytosol] → Norverapamil [periplasm]

122. Nitrazepam Microbiota nitroreduction, periplasmatic (NZP_NRepp)
   3 H+ [periplasm] + 3 NADPH [cytosol] + Nitrazepam, Benzalin, Neozepam [periplasm] ⇌ 7-Amino Nitrozepam [periplasm] + 2 H2O [periplasm] + 3 NADP+ [cytosol]

123. N-Hydroxylated Phenacetin Glucuronide beta-glucuronidase (N_OH_PHTN_GLC_GLCAASE)
   N-Hydroxylated Phenacetin Glucuronide + H2O → N-Hydroxylated Phenacetin + D-glucuronate  (cytosol)
   Genes: 869684.5.4706_56.peg

124. O-Desmethylepigalantamine Glucuronide beta-glucuronidase (ODSM_EGLTMN_GLC_GLCAASE)
   H2O + O-Desmethylepigalantamine Glucuronide → D-glucuronate + O-Desmethylepigalantamine  (cytosol)
   Genes: 869684.5.4706_56.peg

125. O-Desmethylgalantamine Glucuronide beta-glucuronidase (ODSM_GLTMN_GLC_GLCAASE)
   H2O + O-Desmethylgalantamine Glucuronide → D-glucuronate + O-Desmethylgalantamine  (cytosol)
   Genes: 869684.5.4706_56.peg

126. Etravarine Monohydroxylated Glucuronide (M7) beta-glucuronidase (OH_ETR_GLC_GLCAASE)
   H2O + Etravarine Monohydroxylated Glucuronide (M7) → D-glucuronate + H+ + Etravarine Monohydroxylated (M1, M2, M3)  (cytosol)
   Genes: 869684.5.4706_56.peg

127. Phenobarbital O-Glucuronide beta-glucuronidase (OH_PBL_GLC_GLCAASE)
   H2O + Phenobarbital O-Glucuronide → D-glucuronate + P-Hydroxyphenobarbital  (cytosol)
   Genes: 869684.5.4706_56.peg

128. 3-(3-Hydroxyphenyl)Propionate Glucuronide beta-glucuronidase (PHPPA_GLC_GLCAASE)
   H2O + 3-(3-Hydroxyphenyl)Propionate Glucuronide → D-glucuronate + p-hydroxyphenylpropionic acid  (cytosol)
   Genes: 869684.5.4706_56.peg

129. Phenacetin Glucuronide beta-glucuronidase (PHTN_GLC_GLCAASE)
   H2O + Phenacetin Glucuronide → N-Hydroxylated Phenacetin + D-glucuronate  (cytosol)
   Genes: 869684.5.4706_56.peg

130. Probenecid Acyl Beta-D-Glucuronide beta-glucuronidase (PROB_GLC_GLCAASE)
   H2O + Probenecid Acyl Beta-D-Glucuronide → D-glucuronate + H+ + Probenecid  (cytosol)
   Genes: 869684.5.4706_56.peg

131. Prontosil Glucuronide beta-glucuronidase (PRONT_GLC_GLCAASE)
   H2O + Prontosil Glucuronide → D-glucuronate + Prontosil  (cytosol)
   Genes: 869684.5.4706_56.peg

132. Propranolol Glucuronide beta-glucuronidase (PROPL_GLC_GLCAASE)
   H2O + Propranolol Glucuronide → D-glucuronate + Propranolol  (cytosol)
   Genes: 869684.5.4706_56.peg

133. Paroxetine Mii Glucuronide beta-glucuronidase (PRX_MII_GLC_GLCAASE)
   H2O + Paroxetine Mii Glucuronide → D-glucuronate + H+ + Paroxetine Mii  (cytosol)
   Genes: 869684.5.4706_56.peg

134. Paroxetine Mi Glucuronide beta-glucuronidase (PRX_MI_GLC_GLCAASE)
   H2O + Paroxetine Mi Glucuronide → D-glucuronate + H+ + Paroxetine Mi  (cytosol)
   Genes: 869684.5.4706_56.peg

135. pitavastatin-glucuronide beta-glucuronidase (PTVSTGLUC_GLCAASE)
   2 H2O + pitavastatin-glucuronide → 2 D-glucuronate + 2 H+ + pitavastatin  (cytosol)
   Genes: 869684.5.4706_56.peg

136. pravastatin glucuronide beta-glucuronidase (PVSGLUC_GLCAASE)
   H2O + pravastatin glucuronide → D-glucuronate + pravastatin  (cytosol)
   Genes: 869684.5.4706_56.peg

137. Lactam N-Glucuronide Of R406 beta-glucuronidase (R406_GLC_GLCAASE)
   H2O + Lactam N-Glucuronide Of R406 → D-glucuronate + H+ + R406  (cytosol)
   Genes: 869684.5.4706_56.peg

138. Glucuronide R529 beta-glucuronidase (R529_GLC_GLCAASE)
   H2O + Glucuronide R529 → D-glucuronate + H+ + R529  (cytosol)
   Genes: 869684.5.4706_56.peg

139. Regorafenib-glucuronide beta-glucuronidase (REGFNB_GLC_GLCAASE)
   H2O + regorafenib-N-ß-glucuronide → D-glucuronate + H+ + Regorafenib  (cytosol)
   Genes: 869684.5.4706_56.peg

140. Repaglinide Acyl-Beta-D-Glucuronide beta-glucuronidase (REP_GLC_GLCAASE)
   H2O + Repaglinide Acyl-Beta-D-Glucuronide → D-glucuronate + H+ + Repaglinide  (cytosol)
   Genes: 869684.5.4706_56.peg

141. SKF 104557 Carbamyl Glucuronide beta-glucuronidase (RPN_104557_CB_GLC_GLCAASE)
   H2O + SKF 104557 Carbamyl Glucuronide → CO2 + D-glucuronate + H+ + SKF 104557 (N-Despropyl Ropinirole)  (cytosol)
   Genes: 869684.5.4706_56.peg

142. SKF 96990 Glucuronide beta-glucuronidase (RPN_96990_GLC_GLCAASE)
   H2O + SKF 96990 Glucuronide → D-glucuronate + SKF 96990  (cytosol)
   Genes: 869684.5.4706_56.peg

143. SKF 89124 Glucuronide beta-glucuronidase (RPN_OH_GLC_GLCAASE)
   H2O + SKF 89124 Glucuronide → D-glucuronate + Hydroxy Ropinirole  (cytosol)
   Genes: 869684.5.4706_56.peg

144. rosuvastatin-glucuronide beta-glucuronidase (RSVGLUC_GLCAASE)
   2 H2O + rosuvastatin-glucuronide → 2 D-glucuronate + 2 H+ + rosuvastatin  (cytosol)
   Genes: 869684.5.4706_56.peg

145. R-6-Hydroxywarfarin Glucuronate beta-glucuronidase (R_6OH_WARF_GLC_GLCAASE)
   R-6-Hydroxywarfarin Glucuronate + H2O → R-6-Hydroxywarfarin + D-glucuronate + 2 H+  (cytosol)
   Genes: 869684.5.4706_56.peg

146. R-7-Hydroxy Warfarin Glucuronate beta-glucuronidase (R_7OH_WARF_GLC_GLCAASE)
   R-7-Hydroxy Warfarin Glucuronate + H2O → R-7-Hydroxywarfarin + D-glucuronate + 2 H+  (cytosol)
   Genes: 869684.5.4706_56.peg

147. R-8-Hydroxywarfarin Glucuronate beta-glucuronidase (R_8OH_WARF_GLC_GLCAASE)
   R-8-Hydroxywarfarin Glucuronate + H2O → R-8-Hydroxywarfarin + D-glucuronate + 2 H+  (cytosol)
   Genes: 869684.5.4706_56.peg

148. SCH 488128 beta-glucuronidase (SCH_488128_GLCAASE)
   H2O + SCH 488128 → Ezetimibe + D-glucuronate  (cytosol)
   Genes: 869684.5.4706_56.peg

149. SCH 57871 Glucuronide beta-glucuronidase (SCH_57871_GLC_GLCAASE)
   H2O + SCH 57871 Glucuronide → D-glucuronate + SCH 57871  (cytosol)
   Genes: 869684.5.4706_56.peg

150. Selenate reductase (2-demethylmenaquinone), periplasmatic (SELRdmqpp)
   2-Demethylmenaquinol 8 [cytosol] + selenate [periplasm] → 2-Demethylmenaquinone 8 [cytosol] + H2O [periplasm] + selenite [periplasm]

151. Selenate reductase (Menaquinol), periplasmatic (SELRmqpp)
   Menaquinol 8 [cytosol] + selenate [periplasm] → H2O [periplasm] + Menaquinone 8 [cytosol] + selenite [periplasm]

152. Nw 1689 Acyl Glucuronide beta-glucuronidase (SFND_1689_GLC_GLCAASE)
   H2O + Nw 1689 Acyl Glucuronide → D-glucuronate + H+ + Nw 1689 (N-Dealkylated Safinamide)  (cytosol)
   Genes: 869684.5.4706_56.peg

153. Sulfathiazole Glucuronide beta-glucuronidase (SFTZ_GLC_GLCAASE)
   H2O + Sulfathiazole Glucuronide → D-glucuronate + Sulfathiazole  (cytosol)
   Genes: 869684.5.4706_56.peg

154. simvastatin-acyl-glucuronide beta-glucuronidase (SIMVGLUC_GLCAASE)
   H2O + simvastatin-acyl-glucuronide → D-glucuronate + H+ + simvastatin dihydroxy acid form  (cytosol)
   Genes: 869684.5.4706_56.peg

155. 2-Sulfamoylacetylphenol Glucuronide beta-glucuronidase (SMAP_GLC_GLCAASE)
   H2O + 2-Sulfamoylacetylphenol Glucuronide → D-glucuronate + H+ + 2-Sulfamoylacetylphenol  (cytosol)
   Genes: 869684.5.4706_56.peg

156. SN38 glucuronide beta-glucuronidase (SN38G_GLCAASE)
   H2O + SN38 glucuronide → D-glucuronate + H+ + SN-38  (cytosol)
   Genes: 869684.5.4706_56.peg

157. Sulfinpyrazone Glucuronide beta-glucuronidase (SPZ_GLC_GLCAASE)
   H2O + Sulfinpyrazone Glucuronide → D-glucuronate + Sulfinpyrazone  (cytosol)
   Genes: 869684.5.4706_56.peg

158. Sulfinpyrazone Sulfone Glucuronide beta-glucuronidase (SPZ_SFN_GLC_GLCAASE)
   H2O + Sulfinpyrazone Sulfone Glucuronide → D-glucuronate + Sulfinpyrazone Sulfone  (cytosol)
   Genes: 869684.5.4706_56.peg

159. Sitagliptin M3 (Ether Glucuronide Conjugate Of A Hydroxylated Derivative) beta-glucuronidase (STG_M3_GLCAASE)
   H2O + Sitagliptin M3 (Ether Glucuronide Conjugate Of A Hydroxylated Derivative) → D-glucuronate + Sitagliptin  (cytosol)
   Genes: 869684.5.4706_56.peg

160. Sitagliptin M4 (N-Carbomyl Glucuronide Conjugate) beta-glucuronidase (STG_M4_GLCAASE)
   H2O + H+ + Sitagliptin M4 (N-Carbomyl Glucuronide Conjugate) → CO2 + D-glucuronate + Sitagliptin  (cytosol)
   Genes: 869684.5.4706_56.peg

161. S-4-Hydroxywarfarin Glucuronate beta-glucuronidase (S_4OH_WARF_GLC_GLCAASE)
   S-4-Hydroxywarfarin Glucuronate + H2O → S-4-Hydroxywarfarin + D-glucuronate + 2 H+  (cytosol)
   Genes: 869684.5.4706_56.peg

162. S-6-Hydroxywarfarin Glucuronate beta-glucuronidase (S_6OH_WARF_GLC_GLCAASE)
   S-6-Hydroxywarfarin Glucuronate + H2O → S-6-Hydroxywarfarin + D-glucuronate + 2 H+  (cytosol)
   Genes: 869684.5.4706_56.peg

163. N-(2-Methyl-3-Chlorophenyl)-Anthranilic Acid beta-glucuronidase (TAT_GLCAASE)
   H2O + N-(2-Methyl-3-Chlorophenyl)-Anthranilic Acid → D-glucuronate + H+ + Tolfenamic Acid  (cytosol)
   Genes: 869684.5.4706_56.peg

164. Troglitazone Glucuronide beta-glucuronidase (TGZ_GLC_GLCAASE)
   H2O + Troglitazone Glucuronide → D-glucuronate + Troglitazone  (cytosol)
   Genes: 869684.5.4706_56.peg

165. NAD(P) transhydrogenase, periplasmatic (THD2pp), EC 1.6.1.1
   2 H+ [periplasm] + NADH [cytosol] + NADP+ [cytosol] → 2 H+ [cytosol] + NAD+ [cytosol] + NADPH [cytosol]

166. N-(2-Hydroxymethyl-3-Chlorophenyl)-Anthranilic Acid beta-glucuronidase (TLF_A_M1_GLCAASE)
   H2O + N-(2-Hydroxymethyl-3-Chlorophenyl)-Anthranilic Acid → D-glucuronate + H+ + Tolfenamic Acid 2  (cytosol)
   Genes: 869684.5.4706_56.peg

167. N-(2-Hydroxymethyl-3-Chloro-4-Hydroxyphenyl)-Anthranilic Acid beta-glucuronidase (TLF_A_M2_GLCAASE)
   H2O + N-(2-Hydroxymethyl-3-Chloro-4-Hydroxyphenyl)-Anthranilic Acid → D-glucuronate + H+ + Tolfenamic Acid 2A  (cytosol)
   Genes: 869684.5.4706_56.peg

168. N-(2-Formyl-3-Chlorophenyl) Anthranilic Acid beta-glucuronidase (TLF_A_M3_GLCAASE)
   H2O + N-(2-Formyl-3-Chlorophenyl) Anthranilic Acid → D-glucuronate + H+ + Tolfenamic Acid 3  (cytosol)
   Genes: 869684.5.4706_56.peg

169. Tolfenamic Acid M4A beta-glucuronidase (TLF_A_M4A_GLCAASE)
   H2O + Tolfenamic Acid M4A → D-glucuronate + H+ + Tolfenamic Acid 1A  (cytosol)
   Genes: 869684.5.4706_56.peg

170. N-(2-Methyl-3- Chloro-4-Hydroxyphenyl)-Anthranilic Acid beta-glucuronidase (TLF_A_M4_GLCAASE)
   H2O + N-(2-Methyl-3- Chloro-4-Hydroxyphenyl)-Anthranilic Acid → D-glucuronate + H+ + Tolfenamic Acid 1A  (cytosol)
   Genes: 869684.5.4706_56.peg

171. Tolfenamic Acid M5A beta-glucuronidase (TLF_A_M5A_GLCAASE)
   H2O + Tolfenamic Acid M5A → D-glucuronate + Tolfenamic Acid 1B  (cytosol)
   Genes: 869684.5.4706_56.peg

172. Tolfenamic Acid M5B beta-glucuronidase (TLF_A_M5B_GLCAASE)
   H2O + Tolfenamic Acid M5B → D-glucuronate + N-(2-Methyl-3-Chloro-5-Hydroxyphenyl)-Anthranilic Acid  (cytosol)
   Genes: 869684.5.4706_56.peg

173. N-(2-Methyl-3-Chloro-5-Hydroxyphenyl)-Anthranilic Acid beta-glucuronidase (TLF_A_M5_GLCAASE)
   H2O + N-(2-Methyl-3-Chloro-5-Hydroxyphenyl)-Anthranilic Acid → D-glucuronate + H+ + Tolfenamic Acid 1B  (cytosol)
   Genes: 869684.5.4706_56.peg

174. N-(2-Carboxy-3-Chlorophenyl)-Anthranilic Acid beta-glucuronidase (TLF_A_M6_GLCAASE)
   H2O + N-(2-Carboxy-3-Chlorophenyl)-Anthranilic Acid → D-glucuronate + H+ + Tolfenamic Acid 4  (cytosol)
   Genes: 869684.5.4706_56.peg

175. N-(2-Methyl-3-Chloro-4-Metoxyphenyl)-Anthranilic Acid beta-glucuronidase (TLF_A_M9_GLCAASE)
   H2O + N-(2-Methyl-3-Chloro-4-Metoxyphenyl)-Anthranilic Acid → D-glucuronate + H+ + Tolfenamic Acid 1X  (cytosol)
   Genes: 869684.5.4706_56.peg

176. Telmisartan Glucuronide beta-glucuronidase (TLMS_GLC_GLCAASE)
   H2O + Telmisartan Glucuronide → D-glucuronate + H+ + Telmisartan  (cytosol)
   Genes: 869684.5.4706_56.peg

177. Tolcapone N-Acetyl Amino Glucuronide beta-glucuronidase (TOLCP_AC_GLC_GLCAASE)
   H2O + Tolcapone N-Acetyl Amino Glucuronide → D-glucuronate + Tolcapone N-Acetyl Amino Metabolite  (cytosol)
   Genes: 869684.5.4706_56.peg

178. Tolcapone Amine Glucuronide beta-glucuronidase (TOLCP_AM_GLC_GLCAASE)
   H2O + Tolcapone Amine Glucuronide → D-glucuronate + Tolcapone Amine Derivative  (cytosol)
   Genes: 869684.5.4706_56.peg

179. Tolcapone 3-Beta-D-Glucuronide beta-glucuronidase (TOLCP_GLC_GLCAASE)
   H2O + Tolcapone 3-Beta-D-Glucuronide → D-glucuronate + Tolcapone  (cytosol)
   Genes: 869684.5.4706_56.peg

180. Tempol 1-O-Glucuronide And 4-O-Glucoside beta-glucuronidase (TPNO_1GLC_4G_GLCAASE)
   H2O + Tempol 1-O-Glucuronide And 4-O-Glucoside → D-glucuronate + H+ + Tempol 4-O-Glucoside  (cytosol)
   Genes: 869684.5.4706_56.peg

181. Tempol 4-O-Glucuronide beta-glucuronidase (TPNO_4GLC_GLCAASE)
   H2O + Tempol 4-O-Glucuronide → D-glucuronate + H+ + Tempol Hydroxylamine  (cytosol)
   Genes: 869684.5.4706_56.peg

182. thiomethyl-sulphoxide-acetaminophen-glucuronide beta-glucuronidase (TSACMGLUC_GLCAASE)
   H2O + thiomethyl-sulphoxide-acetaminophen-glucuronide → D-glucuronate + thiomethyl-sulphoxide-conjugate-acetaminophen  (cytosol)
   Genes: 869684.5.4706_56.peg

183. Eltrombopag M3 (Glucuronide Conjugate) beta-glucuronidase (ELTR_M3_GLCAASE)
   2 S-Adenosyl-L-homocysteine + Eltrombopag M3 (Glucuronide Conjugate) + 4 H+ + 2 NADH → 2 S-Adenosyl-L-methionine + D-glucuronate + 2 NAD+ + Sb-611855 (Intermediate Of M3)  (cytosol)
   Genes: 869684.5.4706_56.peg

184. glucuronide-conjugate of 3-methoxy-acetaminophen beta-glucuronidase (GLC3MEACP_GLCAASE)
   S-Adenosyl-L-methionine + glucuronide-conjugate of 3-methoxy-acetaminophen + H2O → 3-methoxy-acetaminophen + S-Adenosyl-L-homocysteine + D-glucuronate + H+  (cytosol)
   Genes: 869684.5.4706_56.peg